A KEGG organism pathway
Organism: Catenovulum adriaticum (Prokaryotes > Bacteria > other Gammaproteobacteria > Catenovulum)
Projected from a reference pathway through KEGG orthologs, so not all of it need apply to this organism.

## Reactions
  trans-Cinnamate => cis-3-(3-Carboxyethenyl)-3,5-cyclohexadiene-1,2-diol. trans-Cinnamate + Oxygen + NADH + H+ <=> cis-3-(3-Carboxyethenyl)-3,5-cyclohexadiene-1,2-diol + NAD+ (R06783, EC 1.14.12.19). Catalysed by 3-phenylpropionate/trans-cinnamate dioxygenase ferredoxin reductase component: OLW01_17130.
  Phenol => 4-Hydroxybenzoate. 4-Hydroxybenzoate <=> Phenol + CO2 (R01238, EC 4.1.1.61). Catalysed by flavin prenyltransferase: OLW01_04555.
  Phenylpropanoate => cis-3-(Carboxy-ethyl)-3,5-cyclo-hexadiene-1,2-diol. Phenylpropanoate + Oxygen + NADH + H+ <=> cis-3-(Carboxy-ethyl)-3,5-cyclo-hexadiene-1,2-diol + NAD+ (R06782, EC 1.14.12.19). Catalysed by 3-phenylpropionate/trans-cinnamate dioxygenase ferredoxin reductase component: OLW01_17130.
  1-Hydroxymethylnaphthalene => 1-Naphthaldehyde. 1-Hydroxymethylnaphthalene + NAD+ <=> 1-Naphthaldehyde + NADH + H+ (R06917, EC 1.1.1.1). Catalysed by S-(hydroxymethyl)glutathione dehydrogenase / alcohol dehydrogenase: OLW01_12595.
  (2-Naphthyl)methanol => 2-Naphthaldehyde. (2-Naphthyl)methanol + NAD+ <=> 2-Naphthaldehyde + NADH + H+ (R06927, EC 1.1.1.1). Catalysed by S-(hydroxymethyl)glutathione dehydrogenase / alcohol dehydrogenase: OLW01_12595.

Name of this pathway: Degradation of aromatic compounds - Catenovulum adriaticum
KEGG pathway catt01220
Class: Pathway map
